One subsystem of Actinomycetota (hariszaf/metabolic_toy_model), a genome-scale metabolic model of an organism or community that the file does not name: 12 reactions and 10 genes.
The model file names no subsystems; reactions are grouped by the subsystem or pathway that their identifiers have in BiGG, VMH, KEGG or MetaCyc, so a group may be only a fragment of its pathway.

reaction | equation | compartment | EC | gene rule | PMID
N-Acetyl-D-glucosamine-6-phosphate amidohydrolase | H2O + N-Acetyl-D-glucosamine 6-phosphate <=> Acetate + D-Glucosamine phosphate | cytosol | 3.5.1.25 | ENSB:KyCzOigmSQhD-5p | -
D-glucosamine-6-phosphate aminohydrolase (ketol isomerizing) | H2O + D-Glucosamine phosphate => NH3 + D-fructose-6-phosphate | cytosol | 3.5.99.6 | ENSB:i3JzOrKtdMIFuhO | -
D-Glucosamine 1-phosphate 1,6-phosphomutase | D-Glucosamine1-phosphate <=> D-Glucosamine phosphate | cytosol | 5.4.2.10 | ENSB:Vy0oBBAv7DHnbZD | -
N-Acetyl-D-glucosamine 6-phosphate 2-epimerase | N-Acetyl-D-glucosamine 6-phosphate <=> N-Acetylmannosamine 6-phosphate | cytosol | 5.1.3.9 | ENSB:Oe_h12J3GVX9XHr | -
UDP-N-acetylmuramate:NADP+ oxidoreductase | NADP + UDP-MurNAc <=> NADPH + H+ + UDP-N-acetylglucosamine enolpyruvate | cytosol | 1.1.1.158, 1.3.1.98 | ENSB:RF5WnVeK5JXNLdg | -
Acetyl-CoA:D-glucosamine-1-phosphate N-acetyltransferase | Acetyl-CoA + D-Glucosamine1-phosphate => CoA + H+ + N-Acetyl-D-glucosamine1-phosphate | cytosol | 2.3.1.157 | ENSB:kXz1u2xRBW8GZtv and ENSB:kXz1u2xRBW8GZtv | -
UTP:N-acetyl-alpha-D-glucosamine-1-phosphate uridylyltransferase | UTP + N-Acetyl-D-glucosamine1-phosphate => PPi + UDP-N-acetylglucosamine | cytosol | 2.7.7.23 | ENSB:kXz1u2xRBW8GZtv and ENSB:kXz1u2xRBW8GZtv | -
UDP-N-acetyl-D-glucosamine 2-epimerase | H2O + UDP-N-acetylglucosamine => UDP + N-Acetyl-D-mannosamine | cytosol | 3.2.1.183, 5.1.3.14 | ENSB:2jpk7_xWQPucUGS | -
ATP:N-acyl-D-mannosamine 6-phosphotransferase | ATP + N-Acetyl-D-mannosamine => ADP + H+ + N-Acetylmannosamine 6-phosphate | cytosol | 2.7.1.60 | ENSB:0nRMa4Hp12KCaVR | -
UDP-N-acetyl-D-glucosamine 2-epimerase | UDP-N-acetylglucosamine <=> UDP-N-acetyl-D-mannosamine | cytosol | 5.1.3.14 | ENSB:2jpk7_xWQPucUGS | -
UDP-N-acetyl-D-mannosamine:NAD+ 1-oxidoreductase | H2O + 2 NAD + UDP-N-acetyl-D-mannosamine <=> 2 NADH + 3 H+ + UDP-N-acetyl-D-mannosaminouronate | cytosol | 1.1.1.-, 1.1.1.336 | ENSB:NI_yZOuGB4SaudV | -
Phosphoenolpyruvate:UDP-N-acetyl-D-glucosamine 1-carboxyvinyl-transferase | UDP-N-acetylglucosamine + Phosphoenolpyruvate => Phosphate + UDP-N-acetylglucosamine enolpyruvate | cytosol | 2.5.1.7 | ENSB:C-pOMwVAnNZe-Ay | -

Subsystem: Amino sugar and nucleotide sugar metabolism